One subsystem of Path2Models BMID000000140236, a genome-scale metabolic model of Azospira oryzae (strain ATCC BAA-33 / DSM 13638 / PS): 16 reactions and 10 genes.
The model assigns no subsystems; reactions are grouped by the KEGG pathway of their KEGG reaction, so a group may be only a fragment of its pathway. Arrows are two-way because the pipeline did not curate directions.

1. pyridoxine 5'-phosphate synthase, EC 2.6.99.2
   H(+) + 2 H2O + pyridoxine 5'-phosphate(2-) + phosphate ⇌ 3-ammonio-2-oxopropyl phosphate(1-) + 1-deoxy-D-xylulose 5-phosphate(2-)  (intracellular)
   Genes: Dsui_2463 or MetaCyc_GHAS_2462_MONOMER
   KEGG R05838

2. R07406, EC 1.1.1.262
   2 H(+) + (2S)-2-amino-3-oxo-4-(phosphonatooxy)butanoate ⇌ 3-ammonio-2-oxopropyl phosphate(1-) + CO(2)  (intracellular)
   KEGG R07406

3. 2-(Acetamidomethylene)succinate amidohydrolase (deaminating, decarboxylating), EC 3.5.1.29
   H(+) + 2-(acetamidomethylidene)succinate(2-) + 2 H2O ⇌ CO(2) + NH4(+) + 4-oxobutanoate + acetate  (intracellular)
   KEGG R01649

4. 3-Hydroxy-2-methylpyridine-4,5-dicarboxylate 4-carboxy-lyase, EC 4.1.1.51
   H(+) + 5-hydroxy-6-methylpyridine-3,4-dicarboxylate ⇌ CO(2) + 5-hydroxy-6-methylpyridine-3-carboxylate  (intracellular)
   KEGG R03461

5. 3-hydroxy-2-methylpyridine-5-carboxylate,NADPH:oxygen oxidoreductase (decyclizing), EC 1.14.12.4
   5-hydroxy-6-methylpyridine-3-carboxylate + dioxygen + NADPH ⇌ 2-(acetamidomethylidene)succinate(2-) + NADP(+)  (intracellular)
   KEGG R03386

6. Pyridoxine 5-phosphate:oxygen oxidoreductase, EC 1.4.3.5
   dioxygen + pyridoxine 5'-phosphate(2-) ⇌ pyridoxal 5'-phosphate + hydrogen peroxide  (intracellular)
   KEGG R00278

7. Pyridoxamine-5'-phosphate:2-oxoglutarate aminotransferase, EC 2.6.1.54, 4.1.3.38
   pyruvate + pyridoxamine 5'-phosphate(1-) ⇌ D-alanine zwitterion + pyridoxal 5'-phosphate  (intracellular)
   Genes: MetaCyc_GHAS_1265_MONOMER
   KEGG R01147

8. 4-Pyridoxolactone lactonohydrolase, EC 3.1.1.27
   H(+) + 4-pyridoxate ⇌ 4-pyridoxolactone + H2O  (intracellular)
   KEGG R02992

9. Pyridoxal:NAD+ 4-oxidoreductase, EC 1.1.1.107
   H(+) + NADH(2-) + 4-pyridoxolactone ⇌ pyridoxal + NAD(+)  (intracellular)
   Genes: MetaCyc_GHAS_2447_MONOMER
   KEGG R01707

10. NAD-dependent threonine 4-phosphate dehydrogenase, EC 1.1.1.262
   2 H(+) + NADH(2-) + (2S)-2-amino-3-oxo-4-(phosphonatooxy)butanoate ⇌ 4-(phosphonooxy)-L-threonine + NAD(+)  (intracellular)
   Genes: Dsui_1585
   KEGG R05681

11. D-erythrose 4-phosphate:NAD+ oxidoreductase, EC 1.2.1.72
   H2O + D-erythrose 4-phosphate(2-) + NAD(+) ⇌ 2 H(+) + NADH(2-) + 4-O-phosphonato-D-erythronate(3-)  (intracellular)
   Genes: Dsui_1558 or MetaCyc_GHAS_1558_MONOMER
   KEGG R01825

12. 4-phospho-D-erythronate:NAD+ 2-oxidoreductase, EC 1.1.1.290
   H(+) + NADH(2-) + (R)-3-hydroxy-2-oxo-4-(phosphonatoooxy)butanoate ⇌ 4-O-phosphonato-D-erythronate(3-) + NAD(+)  (intracellular)
   KEGG R04210

13. O-Phospho-4-hydroxy-L-threonine phospho-lyase (adding water), EC 4.2.3.1
   H2O + 4-(phosphonooxy)-L-threonine ⇌ 4-hydroxy-L-threonine + phosphate  (intracellular)
   Genes: Dsui_2904
   KEGG R05086

14. O-Phospho-4-hydroxy-L-threonine:2-oxoglutarate aminotransferase, EC 2.6.1.52
   2-oxoglutarate + 4-(phosphonooxy)-L-threonine ⇌ (R)-3-hydroxy-2-oxo-4-(phosphonatoooxy)butanoate + L-glutamate  (intracellular)
   Genes: Dsui_1939 or MetaCyc_GHAS_1939_MONOMER
   KEGG R05085

15. Pyridoxine:oxygen oxidoreductase (deaminating), EC 1.1.3.12, 1.4.3.5
   dioxygen + pyridoxine ⇌ hydrogen peroxide + pyridoxal  (intracellular)
   KEGG R01711

16. Pyridoxamine:pyruvate aminotransferase, EC 2.6.1.30
   pyruvate + pyridoxaminium(1+) ⇌ pyridoxal + L-alanine zwitterion  (intracellular)
   KEGG R01712

Subsystem: Vitamin B6 metabolism